Sulfur metabolism in an organism or community that the file does not name
Subsystem of GCF_016458805.1 (allons42/eBiota), a genome-scale metabolic model of an organism or community that the file does not name. It holds 4 reactions and 5 genes.
The model file names no subsystems; reactions are grouped by the subsystem or pathway that their identifiers have in BiGG, VMH, KEGG or MetaCyc, so a group may be only a fragment of its pathway.

1. Adenosine 5'-phosphosulfate reductase; (APSR), EC 1.8.4.10
   Adenosine 5'-phosphosulfate + Reduced thioredoxin -> AMP + 2 H+ + Sulfite + Oxidized thioredoxin  (cytosol)
   Genes: WP_175796424.1

2. Sulfite reductase (NADPH2) (SULRi), EC 1.8.1.2
   5 H+ + 3 NADPH + Sulfite -> 3 H2O + Hydrogen sulfide + 3 NADP+  (cytosol)
   Genes: WP_124830340.1 and WP_175751022.1

3. FMNH2 dependent monooxygenase (FDMOtau)
   Reduced FMN + O2 + Taurine -> Aminoacetaldehyde + FMN + H+ + H2O + Sulfite  (cytosol)
   Genes: WP_124825798.1

4. Aminoacetaldehyde oxidation (ALDD31)
   Aminoacetaldehyde + H2O + NAD+ -> Glycine + 2 H+ + NADH  (cytosol)
   Genes: WP_124828822.1